Pyrimidine metabolism in Firmicutes bacterium CAG:321
Subsystem of 1263018.0 (lanl/friendlyNets), a genome-scale metabolic model of Firmicutes bacterium CAG:321. It holds 33 reactions and 14 genes.
The model file names no subsystems; reactions are grouped by the subsystem or pathway that their identifiers have in BiGG, VMH, KEGG or MetaCyc, so a group may be only a fragment of its pathway.

- dCMP + H2O + H+ -> NH3 + dUMP in the cytosol. dCMP aminohydrolase (EC 3.5.4.12), encoded by CDE39575.1.
- ATP + H+ + dUMP <-> ADP + dUDP in the cytosol. ATP:dUMP phosphotransferase (EC 2.7.4.4, 2.7.4.9), encoded by CDE40119.1.
- dUTP + Cytidine <-> dUDP + CMP + H+ in the cytosol. dUTP:cytidine 5'-phosphotransferase (EC 2.7.1.48), encoded by CDE40249.1.
- Uridine + dUTP <-> H+ + UMP + dUDP in the cytosol. dUTP:uridine 5'-phosphotransferase (EC 2.7.1.48), encoded by CDE40249.1.
- dATP + Uridine <-> UMP + dADP + H+ in the cytosol. dATP:uridine 5'-phosphotransferase (EC 2.7.1.48), encoded by CDE40249.1.
- dGTP + Uridine <-> H+ + UMP + dGDP in the cytosol. dGTP:uridine 5'-phosphotransferase (EC 2.7.1.48), encoded by CDE40249.1.
- Uridine + dCTP <-> H+ + UMP + dCDP in the cytosol. dCTP:uridine 5'-phosphotransferase (EC 2.7.1.48), encoded by CDE40249.1.
- dCTP + Cytidine <-> CMP + H+ + dCDP in the cytosol. dCTP:cytidine 5'-phosphotransferase (EC 2.7.1.48), encoded by CDE40249.1.
- dGTP + Cytidine <-> CMP + H+ + dGDP in the cytosol. dGTP:cytidine 5'-phosphotransferase (EC 2.7.1.48), encoded by CDE40249.1.
- dATP + Cytidine <-> CMP + H+ + dADP in the cytosol. dATP:cytidine 5'-phosphotransferase (EC 2.7.1.48), encoded by CDE40249.1.
- 5-10-Methylenetetrahydrofolate + dUMP -> dTMP + Dihydrofolate in the cytosol. 5,10-Methylenetetrahydrofolate:dUMP C-methyltransferase (EC 2.1.1.45), encoded by CDE40121.1.
- ATP + H+ + dTMP <-> ADP + dTDP in the cytosol. ATP:dTMP phosphotransferase (EC 2.7.4.12, 2.7.4.13, 2.7.4.9), encoded by CDE40119.1.
- Thymidine + Phosphate <-> Thymine + deoxyribose-1-phosphate in the cytosol. thymidine:phosphate deoxy-alpha-D-ribosyltransferase (EC 2.4.2.2, 2.4.2.4), encoded by CDE39741.1.
- Phosphate + Deoxyuridine <-> Uracil + deoxyribose-1-phosphate in the cytosol. deoxyuridine:orthophosphate 2-deoxy-D-ribosyltransferase (EC 2.4.2.1, 2.4.2.23, 2.4.2.3), encoded by CDE39373.1 or CDE39741.1.
- Uracil + ribose-5-phosphate -> Pseudouridine 5'-phosphate + H2O in the cytosol. uracil hydro-lyase (adding D-ribose 5-phosphate;pseudouridine-5'-phosphate-forming) (EC 3.2.-.-, 4.2.1.70), encoded by CDE39640.1.
- Phosphate + Uridine <-> Uracil + Ribose 1-phosphate in the cytosol. Uridine:phosphate alpha-D-ribosyltransferase (EC 2.4.2.2, 2.4.2.3), encoded by CDE39024.1 or CDE39741.1.
- Phosphate + Cytidine <-> Cytosine + Ribose 1-phosphate in the cytosol. Cytidine:orthophosphate alpha-D-ribosyltransferase (EC 2.4.2.2), encoded by CDE39741.1.
- ribose-5-phosphate + Cytosine -> H2O + CMP in the cytosol. Cytidine-5'-monophosphate phosphoribohydrolase (EC 3.2.2.10), no gene assigned.
- TTP + Cytidine -> CMP + H+ + dTDP in the cytosol. dTTP:cytidine 5'-phosphotransferase (EC 2.7.1.48), encoded by CDE40249.1.
- ATP + Thymidine -> dTMP + ADP + H+ in the cytosol. ATP:thymidine 5'-phosphotransferase (EC 2.7.1.21), encoded by CDE40125.1.
- Deoxycytidine + H2O + H+ -> NH3 + Deoxyuridine in the cytosol. Deoxycytidine aminohydrolase (EC 3.5.4.14, 3.5.4.5), encoded by CDE39015.1.
- Deoxyuridine + ATP -> ADP + H+ + dUMP in the cytosol. ATP:deoxyuridine 5'-phosphotransferase (EC 2.7.1.21), encoded by CDE40125.1.
- H2O + H+ + Cytidine -> NH3 + Uridine in the cytosol. Cytidine aminohydrolase (EC 3.5.4.5), encoded by CDE39015.1.
- TTP + Uridine -> dTDP + H+ + UMP in the cytosol. dTTP:uridine 5'-phosphotransferase (EC 2.7.1.48), encoded by CDE40249.1.
- UTP + Uridine -> UDP + H+ + UMP in the cytosol. UTP:uridine 5'-phosphotransferase (EC 2.7.1.48), encoded by CDE40249.1.
- ATP + CMP + H+ -> CDP + ADP in the cytosol. ATP:CMP phosphotransferase (EC 2.7.4.14, 2.7.4.25), no gene assigned.
- CDP + trdrd -> H2O + dCDP + trdox in the cytosol. 2'-Deoxycytidine diphosphate:oxidized-thioredoxin 2'-oxidoreductase (EC 1.17.4.1), no gene assigned.
- NADPH + H+ + trdox <-> NADP + trdrd in the cytosol. NADPH:oxidized-thioredoxin oxidoreductase (EC 1.6.4.5, 1.8.1.9), encoded by CDE39232.1.
- trdrd + CTP -> trdox + H2O + dCTP in the cytosol. 2'-Deoxyuridine 5'-triphosphate:oxydized-thioredoxin 2'-oxidoreductase (EC 1.17.4.2), encoded by CDE40042.1 or CDE40044.1.
- UTP + trdrd -> H2O + dUTP + trdox in the cytosol. 2'-Deoxyuridine 5'-triphosphate:oxydized-thioredoxin 2'-oxidoreductase (EC 1.17.4.2), encoded by CDE40042.1 or CDE40044.1.
- H2O + dUTP -> PPi + 2 H+ + dUMP in the cytosol. dUTP nucleotidohydrolase (EC 3.6.1.19, 3.6.1.23), encoded by CDE40357.1.
- ATP + CDP -> ADP + CTP in the cytosol. ATP:CDP phosphotransferase (EC 2.7.4.6), no gene assigned.
- ATP + UDP -> ADP + UTP in the cytosol. ATP:UDP phosphotransferase (EC 2.7.4.6), no gene assigned.